One subsystem of SRR9222089.asm1 (Gibbons-Lab/2021_microbiome_course_data), a genome-scale metabolic model of an organism or community that the file does not name: 17 reactions and 16 genes.
The model file names no subsystems; reactions are grouped by the subsystem or pathway that their identifiers have in BiGG, VMH, KEGG or MetaCyc, so a group may be only a fragment of its pathway.

1. Alcohol dehydrogenase (butanol) NADP depnedent, EC 1.1.1.-, 1.1.1.1, 1.1.1.188, 1.1.1.2, 1.1.1.21
   Butanol + NADP+ → Butanal + H+ + NADPH  (cytosol)
   Genes: k141_349_100
   KEGG R03545; MetaNetX MNXR95729

2. Butanol synthase, EC 1.1.1.-
   Butanal + H+ + NADH ⇌ 1-Butanol + NAD+  (cytosol)
   Genes: k141_129_80 or k141_349_100 or k141_402_64 or k141_576_6 or k141_576_7
   Rhea 33199, 33200; KEGG R03544; MetaNetX MNXR95728

3. Butanol synthase (NADPH), EC 1.1.1.-, 1.1.1.1, 1.1.1.188, 1.1.1.2, 1.1.1.21
   Butanal + H+ + NADPH → 1-Butanol + NADP+  (cytosol)
   Genes: k141_349_100
   KEGG R03545; MetaNetX MNXR95729

4. 3-HYDROXYBUTYRATE-DEHYDROGENASE-RXN, EC 1.1.1.30
   (R)-3-Hydroxybutanoate + NAD+ ⇌ Acetoacetate + H+ + NADH  (cytosol)
   Genes: k141_576_7
   Rhea 20521, 20522; KEGG R01361; MetaNetX MNXR96232

5. R R  butanediol dehydrogenase, EC 1.1.1.4
   R R 2 3 Butanediol + NAD+ ⇌ R Acetoin + H+ + NADH  (cytosol)
   Genes: k141_350_147 or k141_448_73
   MetaNetX MNXR96327

6. Acetoin dehydrogenase, EC 1.1.1.303
   R Acetoin + NAD+ → Diacetyl + H+ + NADH  (cytosol)
   Genes: k141_350_151 or k141_576_7
   Rhea 22900, 22901; KEGG R02855; MetaNetX MNXR95419

7. ACTD_1
   Diacetyl + NADH + H+ → R Acetoin + NAD+  (cytosol)
   Genes: k141_280_36

8. Acetoin dehydrogenase
   R Acetoin + NADP+ → Diacetyl + H+ + NADPH  (cytosol)
   Genes: k141_576_7
   KEGG R02856; MetaNetX MNXR95421

9. SAOR
   Diacetyl + NADH + H+ → S-acetoin + NAD+  (cytosol)
   Genes: k141_280_36

10. AAAN
   Acetaldehyde + Acetyl-CoA + H+ + NADH ⇌ S-acetoin + CoA + NAD+  (cytosol)
   Genes: k141_349_107 and k141_349_110

11. HCO3 equilibration reaction, EC 4.2.1.1
   CO2 + H2O ⇌ H+ + Bicarbonate  (cytosol)
   Genes: k141_339_28 or k141_402_62 (can also be spontaneous)
   Rhea 10748, 10749; KEGG R00132, R10092; MetaNetX MNXR100482

12. HMGL_2
   Hydroxymethylglutaryl CoA → Acetoacetate + Acetyl-CoA  (cytosol)
   Genes: k141_589_22

13. T2ECR
   Crotonoyl-CoA + H+ + NADPH → Butanoyl-CoA + NADP+  (cytosol)
   Genes: k141_513_34

14. BNOCA
   Butanoyl-CoA + H+ + NADPH → Butanal + CoA + NADP+  (cytosol)
   Genes: k141_349_100

15. Butyryl-coA reductase (NADH), EC 1.2.1.10, 1.2.1.57, 1.2.1.87
   Butanoyl-CoA + H+ + NADH → Butanal + CoA + NAD+  (cytosol)
   Genes: k141_349_100
   Rhea 22968, 22969; KEGG R01172; MetaNetX MNXR96320

16. Phosphate butyryltransferase, EC 2.3.1.19
   Butanoyl-CoA + Phosphate ⇌ Butanoyl phosphate + CoA  (cytosol)
   Genes: k141_72_36
   Rhea 20892, 20893; KEGG R01174; MetaNetX MNXR102390

17. VACOAI_2
   4 H+ + Vinylacetyl-CoA ⇌ Crotonyl-CoA  (cytosol)

Genes: k141_349_107, k141_349_110, k141_350_151, k141_576_7, k141_280_36, k141_349_100, k141_350_147, k141_448_73, k141_129_80, k141_402_64, k141_576_6, k141_339_28, k141_402_62, k141_589_22, k141_72_36, k141_513_34

Subsystem: Butanoate metabolism